Published model iAbaylyiV4: pyrimidine nucleobases salvage II
Organism: Acinetobacter baylyi ADP1
1 reaction and 1 gene.
The model file names no subsystems; reactions are grouped by the subsystem or pathway that their identifiers have in BiGG, VMH, KEGG or MetaCyc, so a group may be only a fragment of its pathway.

- cytosine + h2o => nh4+ + uracil in the cytosol. cytosine deaminase, encoded by ACIAD_RS00640.